E. coli iJR904 (bioasp/meneco-pp): Arginine and proline metabolism
Organism: an organism or community that the file does not name
38 reactions.
The model file names no subsystems; reactions are grouped by the subsystem or pathway that their identifiers have in BiGG, VMH, KEGG or MetaCyc, so a group may be only a fragment of its pathway.

- N2-Acetyl-L-ornithine + H2O -> Acetate + Ornithine in the cytosol. Acetylornithine deacetylase (EC 3.5.1.14, 3.5.1.16), no gene assigned.
- Carbamoyl phosphate + Ornithine <-> H+ + citr-L + Phosphate in the cytosol. Ornithine carbamoyltransferase (EC 2.1.3.3), no gene assigned.
- asp-L + ATP C10H12N5O13P3 + citr-L -> H+ + Diphosphate + N(omega)-(L-Arginino)succinate + AMP C10H12N5O7P in the cytosol. Argininosuccinate synthase (EC 6.3.4.5), no gene assigned.
- N(omega)-(L-Arginino)succinate <-> arg-L + Fumarate in the cytosol. Argininosuccinate lyase (EC 4.3.2.1), no gene assigned.
- arg-L + H+ -> CO2 + Agmatine in the cytosol. Arginine decarboxylase (EC 4.1.1.19), no gene assigned.
- Agmatine + H2O -> Urea CH4N2O + Putrescine in the cytosol. Agmatinase (EC 3.5.3.11), no gene assigned.
- 2-Oxoglutarate + Putrescine -> glu-L + 4-Aminobutanal in the cytosol. Putrescine Transaminase (EC 2.6.1.29, 2.6.1.82), no gene assigned.
- 4-Aminobutanal + H2O + NAD+ -> 2 H+ + 4-Aminobutanoate + NADH in the cytosol. Aminobutyraldehyde dehydrogenase (EC 1.2.1.-, 1.2.1.19, 1.2.1.3), no gene assigned.
- 4-Aminobutanoate + 2-Oxoglutarate -> glu-L + Succinic semialdehyde in the cytosol. 4-aminobutyrate transaminase (EC 2.6.1.19), no gene assigned.
- Acetyl-CoA + glu-L -> H+ + N-Acetyl-L-glutamate + CoA in the cytosol. N-acetylglutamate synthase (EC 2.3.1.1), no gene assigned.
- N-Acetyl-L-glutamate + ATP C10H12N5O13P3 -> ADP C10H12N5O10P2 + N-Acetyl-L-glutamyl 5-phosphate in the cytosol. Acetylglutamate kinase (EC 2.7.2.8), no gene assigned.
- N-Acetyl-L-glutamate 5-semialdehyde + NADP+ + Phosphate <-> H+ + NADPH + N-Acetyl-L-glutamyl 5-phosphate in the cytosol. N-acetyl-g-glutamyl-phosphate reductase (EC 1.2.1.38), no gene assigned.
- ATP C10H12N5O13P3 + glu-L -> ADP C10H12N5O10P2 + L-Glutamate 5-phosphate in the cytosol. Glutamate 5-kinase (EC 2.7.2.11), no gene assigned.
- L-Glutamate 5-phosphate + H+ + NADPH -> L-Glutamate 5-semialdehyde + NADP+ + Phosphate in the cytosol. Glutamate-5-semialdehyde dehydrogenase (EC 1.2.1.41), no gene assigned.
- 2-keto-4-methylthiobutyrate + glu-L -> 2-Oxoglutarate + met-L in the cytosol. 2-keto-4-methylthiobutyrate transamination (EC 2.6.1.5, 2.6.1.57), no gene assigned.
- 2-Oxoglutarate + N2-Succinyl-L-ornithine -> glu-L + N2-Succinyl-L-glutamate 5-semialdehyde in the cytosol. Succinylornithine transaminase (EC 2.6.1.81), no gene assigned.
- H2O + NAD+ + N2-Succinyl-L-glutamate 5-semialdehyde -> 2 H+ + N2-Succinyl-L-glutamate + NADH in the cytosol. Succinylglutamic semialdehyde dehydrogenase (EC 1.2.1.71), no gene assigned.
- H2O + N2-Succinyl-L-glutamate -> Succinate + glu-L in the cytosol. Succinylglutamate desuccinylase (EC 3.5.1.96), no gene assigned.
- H2O + NAD+ + Succinic semialdehyde -> Succinate + 2 H+ + NADH in the cytosol. Succinate-semialdehyde dehydrogenase (NAD) (EC 1.2.1.16, 1.2.1.24), no gene assigned.
- H2O + NADP+ + Succinic semialdehyde -> Succinate + 2 H+ + NADPH in the cytosol. Succinate-semialdehyde dehydrogenase (NADP) (EC 1.2.1.16, 1.2.1.79), no gene assigned.
- S-Adenosylmethioninamine + Putrescine -> H+ + 5-Methylthioadenosine + Spermidine in the cytosol. Spermidine synthase (EC 2.5.1.16), no gene assigned.
- 5-Methylthioadenosine + H2O -> Adenine + 5-Methylthio-D-ribose in the cytosol. Methylthioadenosine nucleosidase (EC 3.2.2.16, 3.2.2.9), no gene assigned.
- 5-Methylthio-D-ribose + ATP C10H12N5O13P3 -> ADP C10H12N5O10P2 + H+ + 5-Methylthio-5-deoxy-D-ribose 1-phosphate in the cytosol. 5-methylthioribose kinase (EC 2.7.1.100), no gene assigned.
- 5-Methylthio-5-deoxy-D-ribose 1-phosphate <-> 5-Methylthio-5-deoxy-D-ribulose 1-phosphate in the cytosol. 5-methylthioribose-1-phosphate isomerase (EC 5.3.1.23), no gene assigned.
- 5-Methylthio-5-deoxy-D-ribulose 1-phosphate -> H2O + 2,3-diketo-5-methylthio-1-phosphopentane in the cytosol. 5-Methylthio-5-deoxy-D-ribulose 1-phosphate dehydratase (EC 4.2.1.109), no gene assigned.
- 2,3-diketo-5-methylthio-1-phosphopentane + H2O + O2 -> 2 H+ + 2-keto-4-methylthiobutyrate + Phosphate + Formate in the cytosol. 2,3-diketo-5-methylthio-1-phosphopentane degradation reaction, no gene assigned.
- ATP C10H12N5O13P3 + Reduced glutathione + Spermidine -> ADP C10H12N5O10P2 + H+ + Glutathionylspermidine + Phosphate in the cytosol. Glutathionylspermidine synthetase (EC 6.3.1.8, 6.3.1.9), no gene assigned.
- Glutathionylspermidine + H2O -> Reduced glutathione + Spermidine in the cytosol. Glutathionylspermidine amidase (EC 3.5.1.-, 3.5.1.78), no gene assigned.
- Acetyl-CoA + Spermidine -> H+ + N1-Acetylspermidine + CoA in the cytosol. Spermidine acetyltransferase (EC 2.3.1.57), no gene assigned.
- Acetyl-CoA + Spermidine -> H+ + N8-Acetylspermidine + CoA in the cytosol. Spermidine acetyltransferase (N8) (EC 2.3.1.57, 2.6.1.29), no gene assigned.
- arg-L + Succinyl-CoA -> N2-Succinyl-L-arginine + H+ + CoA in the cytosol. Arginine succinyltransferase (EC 2.3.1.109), no gene assigned.
- 2 H2O + 2 H+ + N2-Succinyl-L-arginine -> N2-Succinyl-L-ornithine + CO2 + 2 Ammonium in the cytosol. Succinylarginine dihydrolase (EC 3.5.3.23), no gene assigned.
- S-Adenosyl-L-methionine + H+ <-> CO2 + S-Adenosylmethioninamine in the cytosol. ADMDCr, no gene assigned.
- ATP C10H12N5O13P3 + CO2 + Ammonium -> ADP C10H12N5O10P2 + 2 H+ + Carbamoyl phosphate in the cytosol. CBMK, no gene assigned.
- N-Acetyl-L-glutamate 5-semialdehyde + H2O -> L-Glutamate 5-semialdehyde + Acetate in the cytosol. N-acetylornithine deacetylase, no gene assigned.
- 1-Pyrroline-5-carboxylate + 2 H2O + NAD+ -> H+ + glu-L + NADH in the cytosol. 1-pyrroline-5-carboxylate dehydrogenase (EC 1.2.1.88, 1.5.1.12), no gene assigned.
- 1-Pyrroline-5-carboxylate + 2 H+ + NADPH -> pro-L + NADP+ in the cytosol. Pyrroline-5-carboxylate reductase (EC 1.5.1.2), no gene assigned.
- FAD + pro-L -> H+ + FADH2 + 1-Pyrroline-5-carboxylate in the cytosol. Proline dehydrogenase (EC 1.5.-.-, 1.5.99.8), no gene assigned.